Reactions with no subsystem in Anaerostipes caccae (metagenomic species pangenome msp_0200) (part 3 of 3)
Subsystem of Gut microbiome atlas model msp_0200, a genome-scale metabolic model of Anaerostipes caccae (metagenomic species pangenome msp_0200). It holds 471 reactions.

- H2O + trdox + Peptide-L-methionine <-> trdrd + Peptide-L-methionine (S)-S-oxide in the cytosol. peptide-L-methionine:thioredoxin-disulfide S-oxidoreductase (EC 1.8.4.11), no gene assigned.
- trdrd + Ribonucleoside diphosphate -> H2O + 2'-Deoxyribonucleoside diphosphate + trdox in the cytosol. 2'-Deoxyribonucleoside diphosphate:oxidized-thioredoxin (EC 1.17.4.1), no gene assigned.
- Ribonucleoside triphosphate + trdrd -> H2O + 2'-Deoxyribonucleoside triphosphate + trdox in the cytosol. 2'-Deoxyribonucleoside triphosphate:oxydized-thioredoxin (EC 1.17.4.2), no gene assigned.
- L-Methionine + 3MOP <-> L-Isoleucine + 4-methylthio 2-oxobutyrate in the cytosol. Aminotransferase, no gene assigned.
- 2 NADH + H+ + L-Histidine -> H2O + 2 NAD + L-Histidinal in the cytosol. L-Histidinal:NAD+ oxidoreductase (EC 1.1.1.23), no gene assigned.
- 2 H2O + Lecithin -> 2 Carboxylic acid + 2 H+ + Glycerophosphocholine in the cytosol. 2-Lysophosphatidylcholine acylhydrolase (EC 3.1.1.5), no gene assigned.
- O2 + (S)-2-Hydroxyacid -> H2O2 + 2-Oxo acid in the cytosol. (S)-2-Hydroxy-acid:oxygen 2-oxidoreductase (EC 1.1.3.15), no gene assigned.
- NADH + NH3 + 2-Oxo acid -> H2O + NAD + alpha-Amino acid in the cytosol. rxn05778 (EC 1.4.1.1, 1.4.1.2, 1.4.1.3, 1.4.1.4, 1.4.1.5, 1.4.1.7, 1.4.1.8, 1.4.1.9, 1.4.1.10, 1.4.1.12, 1.4.1.15, 1.4.1.19, 1.4.1.20), no gene assigned.
- NADPH + NH3 + 2-Oxo acid -> H2O + NADP + alpha-Amino acid in the cytosol. rxn05779 (EC 1.4.1.1, 1.4.1.2, 1.4.1.3, 1.4.1.4, 1.4.1.5, 1.4.1.7, 1.4.1.8, 1.4.1.9, 1.4.1.10, 1.4.1.12, 1.4.1.15, 1.4.1.19, 1.4.1.20), no gene assigned.
- NADH + H+ + trans-2,3-Dehydroacyl-[acyl-carrier protein] -> NAD + Acyl-[acyl-carrier protein] in the cytosol. acyl-[acyl-carrier-protein]:NAD+ oxidoreductase (EC 1.3.1.9), no gene assigned.
- H2O + O2 + H+ + RCH2NH2 -> NH3 + H2O2 + RCHO in the cytosol. RCH2NH2:oxygen oxidoreductase(deaminating)(flavin-containing) (EC 1.4.3.4, 1.4.3.6, 1.4.3.21), no gene assigned.
- H2O + NAD + RCHO -> NADH + Carboxylic acid + 2 H+ in the cytosol. Aldehyde:NAD+ oxidoreductase (EC 1.2.1.3), no gene assigned.
- NADH + H+ + Q -> NAD + QH2 in the cytosol. NADH:ubiquinone oxidoreductase (EC 1.6.5.3), no gene assigned.
- H2O + 1-Haloalkane <-> H+ + 1-Alcohol + Halide in the cytosol. 1-Haloalkane halidohydrolase (EC 3.8.1.5), no gene assigned.
- H2O + Protein tyrosine phosphate -> Phosphate + H+ + Protein tyrosine in the cytosol. Protein-tyrosine-phosphate phosphohydrolase (EC 3.1.3.48), no gene assigned.
- S-Adenosyl-L-methionine + DNA adenine -> S-Adenosyl-homocysteine + H+ + DNA 6-methylaminopurine in the cytosol. rxn06285 (EC 2.1.1.72), no gene assigned.
- tRNA uridine -> tRNA pseudouridine in the cytosol. tRNA-uridine uracilmutase (EC 5.4.99.12), no gene assigned.
- (R)-3-Hydroxyacyl-CoA <-> H2O + cis-2,3-Dehydroacyl-CoA in the cytosol. (3R)-3-Hydroxyacyl-CoA hydro-lyase (EC 4.2.1.17), no gene assigned.
- S-Adenosyl-L-methionine + Phospholipid olefinic fatty acid -> S-Adenosyl-homocysteine + H+ + Phospholipid cyclopropane fatty acid in the cytosol. S-Adenosyl-L-methionine:unsaturated-phospholipid methyltransferase (EC 2.1.1.79), no gene assigned.
- H2O + ADP-D-ribosyl-[dinitrogen reductase] <-> ADP-D-ribose + [Dinitrogen reductase] in the cytosol. ADP-D-ribosyl-[dinitrogen reductase] ADPribosylhydrolase (EC 3.2.2.24), no gene assigned.
- H2O + GM3 -> Neu5Ac + LacCer in the cytosol. rxn06394 (EC 3.2.1.18), no gene assigned.
- Base Q + tRNA guanine -> H+ + Guanine + tRNA queuine in the cytosol. tRNA-guanine:queuine tRNA-ribosyltransferase (EC 2.4.2.29), no gene assigned.
- H2O + Monoamide of a dicarboxylic acid -> NH3 + Dicarboxylate in the cytosol. Monoamide of a dicarboxylic acid amidohydrolase (EC 3.5.1.3), no gene assigned.
- H2O + S-(2-Hydroxyacyl)glutathione -> GSH + 2-Hydroxy carboxylate in the cytosol. S-(2-Hydroxyacyl)glutathione hydrolase (EC 3.1.2.6), no gene assigned.
- 2 GSH + 2 H+ + Arsenate <-> H2O + Oxidized glutathione + Arsenite in the cytosol. arsenate reductase (EC 1.20.4.1), no gene assigned.
- NADH + H+ + Oxidized glutathione -> NAD + 2 GSH in the cytosol. glutathione:NAD+ oxidoreductase (EC 1.8.1.7), no gene assigned.
- H2O + N-Substituted aminoacyl-tRNA -> H+ + tRNA + N-Substituted amino acid in the cytosol. Aminoacyl-tRNA aminoacylhydrolase (EC 3.1.1.29), no gene assigned.
- H2O + DGDG -> Galactose + MGDG in the cytosol. Digalactosyl-diacylglycerol galactohydrolase (EC 3.2.1.22), no gene assigned.
- H2O + GD1a -> Neu5Ac + GM1 in the cytosol. rxn06760 (EC 3.2.1.18), no gene assigned.
- H2O + GM1 -> Galactose + GM2 in the cytosol. D-Galactosyl-N-acetyl-D-galactosaminyl-(N-acetylneuraminyl)-D- (EC 3.2.1.23), no gene assigned.
- H2O + GM2 -> Neu5Ac + GA2 in the cytosol. rxn06752 (EC 3.2.1.18), no gene assigned.
- cis-3-Chloro-2-propene-1-ol -> 2 H+ + cis-3-Chloroallyl aldehyde in the cytosol. rxn06889 (EC 1.1.1.1), no gene assigned.
- 2 H+ + O2- + Reduced rubredoxin <-> H2O2 + Oxidized rubredoxin in the cytosol. rubredoxin:superoxide oxidoreductase (EC 1.15.1.2), no gene assigned.
- H2O + H+ + N-Carbamoyl-L-amino acid <-> CO2 + NH3 + L-Amino acid in the cytosol. N-carbamoyl-L-amino acid amidohydrolase (EC 3.5.1.87), no gene assigned.
- H2O + Amide -> NH3 + Carboxylic acid in the cytosol. rxn07056 (EC 3.5.1.1, 3.5.1.2, 3.5.1.3, 3.5.1.4, 3.5.1.5, 3.5.1.6, 3.5.1.12, 3.5.1.19, 3.5.1.20, 3.5.1.29, 3.5.1.30, 3.5.1.35, 3.5.1.38, 3.5.1.42, 3.5.1.43, 3.5.1.44), no gene assigned.
- UDPglucuronate + N-Acetyl-beta-D-galactosaminyl-(1->4)-beta-D- glucuronosylproteoglycan <-> UDP + beta-D-Glucuronosyl-(1->3)-N-acetyl-beta-D-galactosaminyl-(1->4)- beta-D-glucuronosylproteoglycan in the cytosol. alpha-D-glucuronate:N-acetyl-beta-D-galactosaminyl-(1->4)-beta-D- (EC 2.4.1.226), no gene assigned.
- NADH + H+ + Chinone -> NAD + Quinol in the cytosol. NADH:quinone oxidoreductase (EC 1.6.5.2), no gene assigned.
- 2 GTP <-> 2 PPi + cdiGMP in the cytosol. rxn07846 (EC 4.6.1.-), no gene assigned.
- NADPH + H+ + 3-oxo-cis-dodec-5-enoyl-[acyl-carrier protein] -> NADP + (R)-3-hydroxy-cis-dodec-5-enoyl-[acyl-carrier protein] in the cytosol. 3-oxoacyl-[acyl-carrier-protein] reductase (n-C12:1) (EC 1.1.1.100), no gene assigned.
- NADPH + H+ + 3-oxo-cis-myristol-7-eoyl-[acyl-carrier protein] -> NADP + (R)-3-hydroxy-cis-myristol-7-eoyl-[acyl-carrier protein] in the cytosol. 3-oxoacyl-[acyl-carrier-protein] reductase (n-C14:1) (EC 1.1.1.100), no gene assigned.
- NADPH + H+ + 3-oxo-cis-palm-9-eoyl-[acyl-carrier protein] -> NADP + (R)-3-hydroxy-cis-palm-9-eoyl-[acyl-carrier protein] in the cytosol. 3-oxoacyl-[acyl-carrier-protein] reductase (n-C16:1) (EC 1.1.1.100), no gene assigned.
- NADPH + H+ + 3-Oxooctadecanoyl-[acyl-carrier protein] -> NADP + R-3-Hydroxyoctadecanoyl-acyl-carrierprotein- in the cytosol. 3-oxoacyl-[acyl-carrier-protein] reductase (n-C18:0) (EC 1.1.1.100), no gene assigned.
- NADPH + H+ + 3-oxo-cis-vacc-11-enoyl-[acyl-carrier protein] -> NADP + (R)-3-hydroxy-cis-vacc-11-enoyl-[acyl-carrier protein] in the cytosol. 3-oxoacyl-[acyl-carrier-protein] reductase (n-C18:1) (EC 1.1.1.100), no gene assigned.
- NADPH + H+ + Acetoacetyl-ACP -> NADP + (R)-3-Hydroxyacyl-[acyl-carrier protein] in the cytosol. 3-oxoacyl-[acyl-carrier-protein] reductase (n-C4:0) (EC 1.1.1.100), no gene assigned.
- H2O + Arbutin-6P -> D-glucose-6-phosphate + Quinol in the cytosol. Arbutin 6-phosphate glucohydrolase (EC 3.2.1.86), no gene assigned.
- H2O + NAD + AIR -> NADH + 2 Formate + 4 H+ + 4-Amino-5-phosphomethyl-2-methylpyrimidine in the cytosol. 4-amino-2-methyl-5-phosphomethylpyrimidine synthetase, no gene assigned.
- S-Adenosyl-L-methionine + S + Dethiobiotin -> L-Methionine + H+ + BIOT + 5'-Deoxyadenosine in the cytosol. Biotin synthase (EC 2.8.1.6), no gene assigned.
- NADH + H+ + trans-3-cis-5-dodecenoyl-[acyl-carrier protein] -> NAD + cis-dodec-5-enoyl-[acyl-carrier protein] in the cytosol. enoyl-[acyl-carrier-protein] reductase (NADH) (n-C12:1) (EC 1.3.1.9), no gene assigned.
- NADH + H+ + trans-3-cis-7-myristoleoyl-[acyl-carrier protein] -> NAD + Tetradecenoyl-ACP in the cytosol. enoyl-[acyl-carrier-protein] reductase (NADH) (n-C14:1) (EC 1.3.1.9), no gene assigned.
- H2O + Tetradecenoyl-ACP -> H+ + ACP + tetradecenoate in the cytosol. fatty-acyl-ACP hydrolase (EC 3.1.2.14), no gene assigned.
- NADH + H+ + trans-3-cis-9-palmitoleoyl-[acyl-carrier protein] -> NAD + Hexadecenoyl-ACP in the cytosol. enoyl-[acyl-carrier-protein] reductase (NADH) (n-C16:1) (EC 1.3.1.9), no gene assigned.
- H2O + Hexadecenoyl-ACP -> H+ + ACP + hexadecenoate in the cytosol. fatty-acyl-ACP hydrolase (EC 3.1.2.14), no gene assigned.
- NADH + H+ + trans-octadec-2-enoyl-[acyl-carrier protein] -> NAD + Octadecanoyl-ACP in the cytosol. enoyl-[acyl-carrier-protein] reductase (NADH) (n-C18:0) (EC 1.3.1.9), no gene assigned.
- NADH + H+ + trans-3-cis-11-vacceoyl-[acyl-carrier protein] -> NAD + Octadecenoyl-ACP in the cytosol. enoyl-[acyl-carrier-protein] reductase (NADH) (n-C18:1) (EC 1.3.1.9), no gene assigned.
- H2O + Octadecenoyl-ACP -> H+ + ACP + octadecenoate in the cytosol. fatty-acyl-ACP hydrolase (EC 3.1.2.14), no gene assigned.
- H2O + (2E)-Octadecenoyl-CoA -> (S)-3-Hydroxyoctadecanoyl-CoA in the cytosol. 3-hydroxyacyl-CoA dehydratase (3-hydroxyoctadecanoyl-CoA) (EC 4.2.1.17), no gene assigned.
- H2O + Glycerophosphoserine -> L-Serine + Glycerol-3-phosphate in the cytosol. Glycerophosphodiester phosphodiesterase (Glycerophosphoserine) (EC 3.1.4.46), no gene assigned.
- L-Serine + CDP-diacylglycerol -> CMP + phosphatidylserine (Ecoli) in the cytosol. Phosphatidylserine syntase (Ecoli) (EC 2.7.8.8), no gene assigned.
- H+ + phosphatidylserine (Ecoli) -> CO2 + Phosphatidylethanolamine (Ecoli) in the cytosol. Phosphatidylserine decarboxylase (Ecoli) (EC 4.1.1.65), no gene assigned.
- CoA + 3-Oxostearoyl-CoA -> Acetyl-CoA + Palmitoyl-CoA in the cytosol. 3-ketoacyl-CoA thiolase (EC 2.3.1.16), no gene assigned.
- H2O + 1-Acyl-sn-glycero-3-phosphoethanolamine dodecanoyl -> H+ + Glycerophosphoethanolamine + ddca in the cytosol. Lysophospholipase L1 (2-acylglycerophosphoethanolamine, n-C12:0) (periplasm) (EC 3.1.1.5), no gene assigned.
- H2O + 1-Acyl-sn-glycero-3-phosphoethanolamine tetradecanoyl -> H+ + Glycerophosphoethanolamine + Myristic acid in the cytosol. Lysophospholipase L1 (2-acylglycerophosphoethanolamine, n-C14:0) (periplasm) (EC 3.1.1.5), no gene assigned.
- H2O + 1-Acyl-sn-glycero-3-phosphoethanolamine tetradec-7-enoyl -> H+ + Glycerophosphoethanolamine + tetradecenoate in the cytosol. Lysophospholipase L1 (2-acylglycerophosphoethanolamine, n-C14:1) (periplasm) (EC 3.1.1.5), no gene assigned.
- H2O + 1-Acyl-sn-glycero-3-phosphoethanolamine hexadecanoyl -> H+ + Palmitate + Glycerophosphoethanolamine in the cytosol. Lysophospholipase L1 (2-acylglycerophosphoethanolamine, n-C16:0) (periplasm) (EC 3.1.1.5), no gene assigned.
- H2O + 1-Acyl-sn-glycero-3-phosphoethanolamine hexadec-9-enoyl -> H+ + Glycerophosphoethanolamine + hexadecenoate in the cytosol. Lysophospholipase L1 (2-acylglycerophosphoethanolamine, n-C16:1) (periplasm) (EC 3.1.1.5), no gene assigned.
- H2O + H+ + L-2-Lysophosphatidylethanolamine -> Glycerophosphoethanolamine + ocdca in the cytosol. Lysophospholipase L1 (2-acylglycerophosphoethanolamine, n-C18:0) (periplasm) (EC 3.1.1.5), no gene assigned.
- H2O + L-2-Lysophosphatidylethanolamine -> H+ + Glycerophosphoethanolamine + octadecenoate in the cytosol. Lysophospholipase L1 (2-acylglycerophosphoethanolamine, n-C18:1) (periplasm) (EC 3.1.1.5), no gene assigned.
- H2O + 1-Acyl-sn-glycero-3-phosphoglycerol dodecanoyl -> H+ + ddca + Glycerophosphoglycerol in the cytosol. Lysophospholipase L1 (2-acylglycerophosphoglycerol, n-C12:0) (periplasm) (EC 3.1.1.5), no gene assigned.
- H2O + Glycerophosphoglycerol -> Glycerol-3-phosphate + Glycerol in the cytosol. Glycerophosphodiester phosphodiesterase (Glycerophosphoglycerol) (EC 3.1.4.46), no gene assigned.
- H2O + 1-Acyl-sn-glycero-3-phosphoglycerol tetradecanoyl -> H+ + Glycerophosphoglycerol + Myristic acid in the cytosol. Lysophospholipase L1 (2-acylglycerophosphoglycerol, n-C14:0) (periplasm) (EC 3.1.1.5), no gene assigned.
- H2O + 1-Acyl-sn-glycero-3-phosphoglycerol tetradec-7-enoyl -> H+ + Glycerophosphoglycerol + tetradecenoate in the cytosol. Lysophospholipase L1 (2-acylglycerophosphoglycerol, n-C14:1) (periplasm) (EC 3.1.1.5), no gene assigned.
- H2O + 1-Acyl-sn-glycero-3-phosphoglycerol hexadecanoyl -> H+ + Palmitate + Glycerophosphoglycerol in the cytosol. Lysophospholipase L1 (2-acylglycerophosphoglycerol, n-C16:0) (periplasm) (EC 3.1.1.5), no gene assigned.
- H2O + 1-Acyl-sn-glycero-3-phosphoglycerol hexadec-9-enoyl -> H+ + Glycerophosphoglycerol + hexadecenoate in the cytosol. Lysophospholipase L1 (2-acylglycerophosphoglycerol, n-C16:1) (periplasm) (EC 3.1.1.5), no gene assigned.
- H2O + 1-Acyl-sn-glycero-3-phosphoglycerol octadecanoyl -> H+ + ocdca + Glycerophosphoglycerol in the cytosol. Lysophospholipase L1 (2-acylglycerophosphoglycerol, n-C18:0) (periplasm) (EC 3.1.1.5), no gene assigned.
- H2O + 1-Acyl-sn-glycero-3-phosphoglycerol octadec-11-enoyl -> H+ + Glycerophosphoglycerol + octadecenoate in the cytosol. Lysophospholipase L1 (2-acylglycerophosphoglycerol, n-C18:1) (periplasm) (EC 3.1.1.5), no gene assigned.
- H2O + 2-dodecanoyl-sn-glycerol 3-phosphate -> H+ + Glycerol-3-phosphate + ddca in the cytosol. Lysophospholipase L2 (2-acylglycerophosphotidate, n-C12:0) (EC 3.1.1.5), no gene assigned.
- H2O + 2-tetradecanoyl-sn-glycerol 3-phosphate -> H+ + Glycerol-3-phosphate + Myristic acid in the cytosol. Lysophospholipase L2 (2-acylglycerophosphotidate, n-C14:0) (EC 3.1.1.5), no gene assigned.
- H2O + 2-tetradec-7-enoyl-sn-glycerol 3-phosphate -> H+ + Glycerol-3-phosphate + tetradecenoate in the cytosol. Lysophospholipase L2 (2-acylglycerophosphotidate, n-C14:1) (EC 3.1.1.5), no gene assigned.
- H2O + 2-hexadecanoyl-sn-glycerol 3-phosphate -> H+ + Glycerol-3-phosphate + Palmitate in the cytosol. Lysophospholipase L2 (2-acylglycerophosphotidate, n-C16:0) (EC 3.1.1.5), no gene assigned.
- H2O + 2-hexadec-9-enoyl-sn-glycerol 3-phosphate -> H+ + Glycerol-3-phosphate + hexadecenoate in the cytosol. Lysophospholipase L2 (2-acylglycerophosphotidate, n-C16:1) (EC 3.1.1.5), no gene assigned.
- H2O + 2-octadecanoyl-sn-glycerol 3-phosphate -> H+ + Glycerol-3-phosphate + ocdca in the cytosol. Lysophospholipase L2 (2-acylglycerophosphotidate, n-C18:0) (EC 3.1.1.5), no gene assigned.
- H2O + 2-octadec-11-enoyl-sn-glycerol 3-phosphate -> H+ + Glycerol-3-phosphate + octadecenoate in the cytosol. Lysophospholipase L2 (2-acylglycerophosphotidate, n-C18:1) (EC 3.1.1.5), no gene assigned.
- H2O + 2-Acyl-sn-glycero-3-phosphoethanolamine dodecanoyl -> H+ + Glycerophosphoethanolamine + ddca in the cytosol. Lysophospholipase L2 (2-acylglycerophosphoethanolamine, n-C12:0) (EC 3.1.1.5), no gene assigned.
- H2O + 2-Acyl-sn-glycero-3-phosphoethanolamine tetradecanoyl -> H+ + Glycerophosphoethanolamine + Myristic acid in the cytosol. Lysophospholipase L2 (2-acylglycerophosphoethanolamine, n-C14:0) (EC 3.1.1.5), no gene assigned.
- H2O + 2-Acyl-sn-glycero-3-phosphoethanolamine tetradec-7-enoyl -> H+ + Glycerophosphoethanolamine + tetradecenoate in the cytosol. Lysophospholipase L2 (2-acylglycerophosphoethanolamine, n-C14:1) (EC 3.1.1.5), no gene assigned.
- H2O + 2-Acyl-sn-glycero-3-phosphoethanolamine (n-C16:0) -> H+ + Palmitate + Glycerophosphoethanolamine in the cytosol. Lysophospholipase L2 (2-acylglycerophosphoethanolamine, n-C16:0) (EC 3.1.1.5), no gene assigned.
- H2O + 2-Acyl-sn-glycero-3-phosphoethanolamine hexadec-9-enoyl -> H+ + Glycerophosphoethanolamine + hexadecenoate in the cytosol. Lysophospholipase L2 (2-acylglycerophosphoethanolamine, n-C16:1) (EC 3.1.1.5), no gene assigned.
- H2O + 2-Acyl-sn-glycero-3-phosphoethanolamine (n-C18:0) -> H+ + Glycerophosphoethanolamine + ocdca in the cytosol. Lysophospholipase L2 (2-acylglycerophosphoethanolamine, n-C18:0) (EC 3.1.1.5), no gene assigned.
- H2O + 2-Acyl-sn-glycero-3-phosphoethanolamine octadec-11-enoyl -> H+ + Glycerophosphoethanolamine + octadecenoate in the cytosol. Lysophospholipase L2 (2-acylglycerophosphoethanolamine, n-C18:1) (EC 3.1.1.5), no gene assigned.
- H2O + 2-Acyl-sn-glycero-3-phosphoglycerol dodecanoyl -> H+ + ddca + Glycerophosphoglycerol in the cytosol. Lysophospholipase L2 (2-acylglycerophosphoglycerol, n-C12:0) (EC 3.1.1.5), no gene assigned.
- H2O + 2-Acyl-sn-glycero-3-phosphoglycerol tetradecanoyl -> H+ + Glycerophosphoglycerol + Myristic acid in the cytosol. Lysophospholipase L2 (2-acylglycerophosphoglycerol, n-C14:0) (EC 3.1.1.5), no gene assigned.
- H2O + 2-Acyl-sn-glycero-3-phosphoglycerol tetradec-7-enoyl -> H+ + Glycerophosphoglycerol + tetradecenoate in the cytosol. Lysophospholipase L2 (2-acylglycerophosphoglycerol, n-C14:1) (EC 3.1.1.5), no gene assigned.
- H2O + 2-Acyl-sn-glycero-3-phosphoglycerol hexadecanoyl -> H+ + Palmitate + Glycerophosphoglycerol in the cytosol. Lysophospholipase L2 (2-acylglycerophosphoglycerol, n-C16:0) (EC 3.1.1.5), no gene assigned.
- H2O + 2-Acyl-sn-glycero-3-phosphoglycerol hexadec-9-enoyl -> H+ + Glycerophosphoglycerol + hexadecenoate in the cytosol. Lysophospholipase L2 (2-acylglycerophosphoglycerol, n-C16:1) (EC 3.1.1.5), no gene assigned.
- H2O + 2-Acyl-sn-glycero-3-phosphoglycerol octadecanoyl -> H+ + ocdca + Glycerophosphoglycerol in the cytosol. Lysophospholipase L2 (2-acylglycerophosphoglycerol, n-C18:0) (EC 3.1.1.5), no gene assigned.
- H2O + 2-Acyl-sn-glycero-3-phosphoglycerol octadec-11-enoyl -> H+ + Glycerophosphoglycerol + octadecenoate in the cytosol. Lysophospholipase L2 (2-acylglycerophosphoglycerol, n-C18:1) (EC 3.1.1.5), no gene assigned.
- ATP + L-Lysine + H+ + tRNA(Lys) -> PPi + AMP + L-Lysine-tRNA (Lys) in the cytosol. Lysyl-tRNA synthetase (EC 6.1.1.6), no gene assigned.
- H2O + two disacharide linked murein units, pentapeptide crosslinked tetrapeptide (A2pm->D-ala) (middle of chain) <-> Ala-Ala + two disacharide linked murein units, tripeptide crosslinked tetrapeptide (A2pm->D-ala) (middle of chain) in the cytosol. murein L,D-carboxypeptidase (murein5px4p) (periplasm) (EC 3.4.17.13), no gene assigned.
- H2O + two linked disacharide pentapeptide murein units (uncrosslinked, middle of chain) <-> Ala-Ala + two linked disacharide pentapeptide and tripeptide murein units (uncrosslinked, middle of chain) in the cytosol. murein L,D-carboxypeptidase (murein5p5p) (periplasm) (EC 3.4.17.13), no gene assigned.
- H2O + two disacharide linked murein units, pentapeptide corsslinked tripeptide (A2pm->A2pm) (middle of chain) <-> Ala-Ala + two disacharide linked murein units, tripeptide crosslinked tripeptide (A2pm->A2pm) (middle of chain) in the cytosol. murein L,D-carboxypeptidase (murein5px3p) (periplasm) (EC 3.4.17.13), no gene assigned.
- H2O + dIMP -> Phosphate + H+ + Deoxyinosine in the cytosol. 5'-nucleotidase (dIMP) (EC 3.1.3.5), no gene assigned.
- H2O + GTP -> H+ + Guanosine + Triphosphate in the cytosol. Nucleoside triphosphate tripolyhydrolase (EC 3.1.5.1), no gene assigned.
- ATP + Phosphate + H+ <-> ADP + PPi in the cytosol. polyphosphate kinase (EC 2.7.4.1), no gene assigned.
- H2O + UDP-N-acetylglucosamine -> UMP + N-Acetyl-D-glucosamine1-phosphate in the cytosol. UDP-N-acetyl-D-glucosamine pyrophosphohydrolase (periplasm) (EC 3.6.1.45), no gene assigned.
- H2O + N-Acetyl-D-glucosamine1-phosphate -> Phosphate + H+ + N-Acetyl-D-glucosamine in the cytosol. N-acetyl-D-glucosamine 1-phosphatase (periplasm) (EC 3.1.3.10), no gene assigned.
- H2O + UDP-galactose -> UMP + D-Galactose 1-phosphate in the cytosol. UDPgalactose pyrophosphohydrolase (EC 3.6.1.45), no gene assigned.
- H2O + D-Galactose 1-phosphate -> Phosphate + H+ + Galactose in the cytosol. D-galactose 1-phosphatase (EC 3.1.3.10), no gene assigned.
- H2O + UDPglucuronate -> UMP + D-Glucuronate 1-phosphate in the cytosol. UDP-D-glucuronate pyrophosphohydrolase (periplasm) (EC 3.6.1.45), no gene assigned.
- NADH + H+ + L-Sorbose -> NAD + D-Gulitol in the cytosol. L-sorbitol dehydrogenase (L-sorbose-producing) (EC 1.1.1.14), no gene assigned.
- Amylose <-> Glycogen in the cytosol. 1,4-alpha-glucan branching enzyme (EC 2.4.1.18), no gene assigned.
- Phosphate + H+ + Glycogen <-> Glucose-1-phosphate + glycogen(n-1) in the cytosol. cpd00155 phosphorylase (EC 2.4.1.1), no gene assigned.
- Phosphate + H+ + branching glycogen <-> Glucose-1-phosphate + glycogen(n-1)branch in the cytosol. glycogen phosphorylase (EC 2.4.1.1), no gene assigned.
- ADPglucose + glycogen(n-1) <-> ADP + Glycogen in the cytosol. glycogen synthase (ADPGlc) (EC 2.4.1.21), no gene assigned.
- Glycogen <-> branching glycogen in the cytosol. 1,4-alpha-glucan branching enzyme (glycogen -> bglycogen) (EC 2.4.1.18), no gene assigned.
- NADH + L-Glutamyl 5-phosphate <-> NAD + Phosphate + L-Glutamate5-semialdehyde in the cytosol. glutamate-5-semialdehyde dehydrogenase (EC 1.2.1.41), no gene assigned.
- H2O + Octadecynoyl-ACP -> H+ + ACP + octadecynoate in the cytosol. fatty-acyl-ACP hydrolase (EC 3.1.2.14), no gene assigned.
- H2O + trans-Hexacos-2-enoyl-CoA <-> (S)-3-Hydroxyhexacosyl-CoA in the cytosol. 3-hydroxyacyl-CoA dehydratase (3-hydroxyhexacosyl-CoA), peroxisomal (EC 4.2.1.17), no gene assigned.
- CoA + 3-Oxohexacosyl-CoA -> Acetyl-CoA + Lignoceroyl-CoA in the cytosol. acetyl-CoA acyltransferase (tetracosanoyl-CoA), peroxisomal (EC 2.3.1.16), no gene assigned.
- S + Dethiobiotin -> 2 H+ + BIOT in the cytosol. biotin synthase (EC 2.8.1.6), no gene assigned.
- 2,3-Dihydroxy-3-methylvalerate -> H2O + (R)-2-Oxo-3-methylpentanoate in the cytosol. dihydroxy-acid dehydratase (2,3-dihydroxy-3-methylpentanoate) (EC 4.2.1.9), no gene assigned.
- Starch <-> Dextrin in the cytosol. alpha-amylase (EC 3.2.1.1), no gene assigned.
- H2O + Salicin-6P -> D-glucose-6-phosphate + Saligenin in the cytosol. Salicin 6-phosphate glucohydrolase (EC 3.2.1.86), no gene assigned.
- H2O + 1,4-beta-D-Xylan <-> Xylose in the cytosol. xylan 1,4-beta-xylosidase (EC 3.2.1.37), no gene assigned.
- H2O + CMP + H+ -> NH3 + UMP in the cytosol. dCMP deaminase (CMP) (EC 3.5.4.12), no gene assigned.
- NAD + GTP -> NADP + GDP in the cytosol. NAD kinase (GTP) (EC 2.7.1.23), no gene assigned.
- NAD + dGTP -> NADP + dGDP in the cytosol. NAD kinase (dGTP) (EC 2.7.1.23), no gene assigned.
- NAD + TTP -> NADP + dTDP in the cytosol. NAD kinase (dTTP) (EC 2.7.1.23), no gene assigned.
- 3 H2O + 2,3-diketo5-methylthio-1-phosphopentane -> Phosphate + Formate + 7 H+ + 4-methylthio 2-oxobutyrate in the cytosol. 2,3-diketo-5-methylthio-1-phosphopentane degradation reaction, no gene assigned.
- H2O + ATP + Cbl <-> Phosphate + PPi + Calomide in the cytosol. cob(I)alamin adenosyltransferase (EC 2.5.1.17), no gene assigned.
- H2O + Phosphatidylglycerophosphate -> Phosphate + H+ + Phospatidylglycerol (Ecoli) in the cytosol. Phosphatidylglycerol phosphate phosphatase (Ecoli) (EC 3.1.3.27), no gene assigned.
- 45 CDPglycerol + N-Acetyl-beta-D-mannosaminyl-1,4-N-acetyl-D- glucosaminyldiphosphoundecaprenol -> 45 CMP + Prenol-45n teichoic acid in the cytosol. CDP-glycerol:poly(glycerophosphate) glycerophosphotransferase (EC 2.7.8.12), no gene assigned.
- CO2 + Diisoheptadecanoylphosphatidylethanolamine -> 2 H+ + Diisoheptadecanoylphosphatidylserine in the cytosol. isoheptadecanoyl-phosphatidylserine decarboxylase (EC 4.1.1.65), no gene assigned.
- CO2 + Dianteisoheptadecanoylphosphatidylethanolamine -> 2 H+ + Dianteisoheptadecanoylphosphatidylserine in the cytosol. anteisoheptadecanoyl-phosphatidylserine decarboxylase (EC 4.1.1.65), no gene assigned.
- CO2 + Diisotetradecanoylphosphatidylethanolamine -> 2 H+ + Diisotetradecanoylphosphatidylserine in the cytosol. isotetradecanoyl-phosphatidylserine decarboxylase (EC 4.1.1.65), no gene assigned.
- CO2 + Diisopentadecanoylphosphatidylethanolamine -> 2 H+ + Diisopentadecanoylphosphatidylserine in the cytosol. isopentadecanoyl-phosphatidylserine decarboxylase (EC 4.1.1.65), no gene assigned.
- CO2 + Dianteisopentadecanoylphosphatidylethanolamine -> 2 H+ + Dianteisopentadecanoylphosphatidylserine in the cytosol. anteisopentadecanoyl-phosphatidylserine decarboxylase (EC 4.1.1.65), no gene assigned.
- CO2 + Diisohexadecanoylphosphatidylethanolamine -> 2 H+ + Diisohexadecanoylphosphatidylserine in the cytosol. isohexadecanoyl-phosphatidylserine decarboxylase (EC 4.1.1.65), no gene assigned.
- 24 CDPglycerol + Diglucosyl-1,2 dipalmitoylglycerol -> 24 CMP + Palmitoyllipoteichoic acid (n=24), linked, unsubstituted in the cytosol. palmitoyl-lipoteichoic acid synthesis (n=24), linked, unsubstituted (EC 2.7.8.12), no gene assigned.
- 24 CDPglycerol + Diglucosyl-1,2 dimyristoylglycerol -> 24 CMP + Myristoyllipoteichoic acid (n=24), linked, unsubstituted in the cytosol. myristoyl-lipoteichoic acid synthesis (n=24), linked, unsubstituted (EC 2.7.8.12), no gene assigned.
- 24 CDPglycerol + Diglucosyl-1,2 distearoylglycerol -> 24 CMP + Stearoyllipoteichoic acid (n=24), linked, unsubstituted in the cytosol. stearoyl-lipoteichoic acid synthesis (n=24), linked, unsubstituted (EC 2.7.8.12), no gene assigned.
- 24 CDPglycerol + Diglucosyl-1,2 diisoheptadecanoylglycerol -> 24 CMP + Isoheptadecanoyllipoteichoic acid (n=24), linked, unsubstituted in the cytosol. isoheptadecanoyl-lipoteichoic acid synthesis (n=24), linked, unsubstituted (EC 2.7.8.12), no gene assigned.
- 24 CDPglycerol + Diglucosyl-1,2 dianteisoheptadecanoylglycerol -> 24 CMP + Anteisoheptadecanoyllipoteichoic acid (n=24), linked, unsubstituted in the cytosol. anteisoheptadecanoyl-lipoteichoic acid synthesis (n=24), linked, unsubstituted (EC 2.7.8.12), no gene assigned.
- 24 CDPglycerol + Diglucosyl-1,2 diisotetradecanoylglycerol -> 24 CMP + Isotetradecanoyllipoteichoic acid (n=24), linked, unsubstituted in the cytosol. isotetradecanoyl-lipoteichoic acid synthesis (n=24), linked, unsubstituted (EC 2.7.8.12), no gene assigned.
- 24 CDPglycerol + Diglucosyl-1,2 diisopentadecanoylglycerol -> 24 CMP + Isopentadecanoyllipoteichoic acid (n=24), linked, unsubstituted in the cytosol. isopentadecanoyl-lipoteichoic acid synthesis (n=24), linked, unsubstituted (EC 2.7.8.12), no gene assigned.
- 24 CDPglycerol + Diglucosyl-1,2 dianteisopentadecanoylglycerol -> 24 CMP + Anteisopentadecanoyllipoteichoic acid (n=24), linked, unsubstituted in the cytosol. anteisopentadecanoyl-lipoteichoic acid synthesis (n=24), linked, unsubstituted (EC 2.7.8.12), no gene assigned.
- 24 CDPglycerol + Diglucosyl-1,2 diisohexadecanoylglycerol -> 24 CMP + Isohexadecanoyllipoteichoic acid (n=24), linked, unsubstituted in the cytosol. isohexadecanoyl-lipoteichoic acid synthesis (n=24), linked, unsubstituted (EC 2.7.8.12), no gene assigned.
- Protoporphyrin + Iron(II) mycobactin T <-> Heme + 2 H+ + mycobactin T in the cytosol. Ferrochelatase, no gene assigned.
- Fe2+ + Protoporphyrin <-> Heme + 2 H+ in the cytosol. ferrochelatase, no gene assigned.
- Iron(II) mycobactin T <-> Fe2+ + mycobactin T in the cytosol. Mycobactin Fe transfer, no gene assigned.
- 5-Dehydroquinate -> H2O + 5-Dehydroshikimate in the cytosol. 3-dehydroquinate dehydratase, no gene assigned.
- NADPH + H+ + 5-Dehydroshikimate -> NADP + Shikimate in the cytosol. Shikimate:NADP+ 5-oxidoreductase (EC 1.1.1.25), no gene assigned.
- S-Adenosyl-L-methionine + tRNA uridine -> S-Adenosyl-homocysteine + H+ + tRNA containing thymine in the cytosol. S-Adenosyl-L-methionine:tRNA (uracil-5-)-methyltransferase (EC 2.1.1.35), no gene assigned.
- S-Adenosyl-L-methionine + tRNA guanine -> S-Adenosyl-homocysteine + H+ + tRNA containing N1-methylguanine in the cytosol. S-Adenosyl-L-methionine:tRNA (guanine-N1-)-methyltransferase (EC 2.1.1.31), no gene assigned.
- S-Adenosyl-L-methionine + tRNA guanine -> S-Adenosyl-homocysteine + tRNA containing N7-methylguanine in the cytosol. S-Adenosyl-L-methionine:tRNA (guanine-N7-)-methyltransferase (EC 2.1.1.33), no gene assigned.
- H2O + Penicillin G -> H+ + Benzylpenicilloic acid in the cytosol. rxn11599 (EC 3.5.2.6), no gene assigned.
- S-Adenosyl-L-methionine + tRNA UpsiC -> S-Adenosyl-homocysteine + H+ + tRNA TpsiC in the cytosol. S-Adenosyl-L-methionine:tRNA (uracil-5-)-methyltransferase (EC 2.1.1.35), no gene assigned.
- H2O + Crotonyl-CoA <-> 3-Hydroxybutyryl-CoA in the cytosol. 3-Hydroxybutyryl-CoA-hydratase, no gene assigned.
- NAD + 3-Hydroxybutyryl-CoA <-> NADH + H+ + Acetoacetyl-CoA in the cytosol. 3-Hydroxybutyryl-CoA-reductase, no gene assigned.
- NADP + H+ + ferrodoxin (reduced form 4:2) <-> NADPH + ferrodoxin (oxidized form 4:2) in the cytosol. ferredoxin-NADP reductase (EC 1.18.1.2), no gene assigned.
- L-Proline + Ubiquinone-8 -> H+ + 1-Pyrroline-5-carboxylate + Ubiquinol-8 in the cytosol. proline oxidase (EC 1.5.1.2), no gene assigned.
- 2 Undecaprenyl-diphospho-N-acetylmuramoyl--N-acetylglucosamine-L-ala-D-glu-meso-2-6-diaminopimeloyl-D-ala-D-ala -> 2 H+ + 2 Bactoprenyl diphosphate + two linked disacharide pentapeptide murein units (uncrosslinked, middle of chain) in the cytosol. Peptidoglycan subunit synthesis, no gene assigned.
- ATP + N-Acetyl-D-hexosamine <-> ADP + N-Acetyl-alpha-D-hexosamine 1-phosphate in the cytosol. ATP:N-acetyl-D-hexosamine 1-phosphotransferase (EC 2.7.1.162), no gene assigned.
- ATP + tRNA uridine + C15812 <-> PPi + AMP + C15811 + tRNA containing s2U in the cytosol. [enzyme]-S-sulfanylcysteine:tRNA-uridine sulfurtransferase(ATP-hydrolysing) (EC 2.8.1.4), no gene assigned.
- NADPH + H+ + 2-Keto-D-gluconic acid -> NADP + GLCN in the cytosol. D-gluconate:NADP+ 2-oxidoreductase (EC 1.1.1.215), no gene assigned.
- S-Adenosyl-L-methionine + Protein glutamate -> S-Adenosyl-homocysteine + Protein glutamate methyl ester in the cytosol. S-Adenosyl-L-methionine:protein-L-glutamate O-methyltransferase (EC 2.1.1.80), no gene assigned.
- H2O + Protein glutamate methyl ester <-> H+ + Methanol + Protein glutamate in the cytosol. Protein-L-glutamate-O4-methyl-ester acylhydrolase (EC 3.1.1.61), no gene assigned.